Lysine metabolism in Bacteroides sp.
Subsystem of Bacteroides sp. 4_3_47FAA (cgj-tang/MAMBO_MCMC_run), a genome-scale metabolic model of Bacteroides sp.. It holds 4 reactions and 1 gene.
The model file names no subsystems; reactions are grouped by the subsystem or pathway that their identifiers have in BiGG, VMH, KEGG or MetaCyc, so a group may be only a fragment of its pathway.

1. L,L-diaminopimelate aminotransferase, EC 2.6.1.83
   LL-2,6-Diaminoheptanedioate + 2-Oxoglutarate <-> L-glutamate(1-) + H2O + H+ + 2,3,4,5-Tetrahydrodipicolinate  (cytosol)
   Genes: 457394.3.peg.879 [g4]

2. 2-Aminoadipate 6-semialdehyde, EC 1.4.1.18
   L-allysine -> H2O + H+ + 1-piperideine-6-carboxylate  (cytosol)

3. 6-Amino-2-oxohexanoate cyclation
   6-amino-2-oxohexanoic acid <-> 1-piperideine-2-carboxylate + H2O  (cytosol)

4. L-2-Amino-6-oxopimelate conversion to 2,3,4,5-Tetrahydrodipicolinate (spontaneous)
   L-2-Amino-6-oxopimelate -> H2O + H+ + 2,3,4,5-Tetrahydrodipicolinate  (cytosol)